Path2Models BMID000000141167: Dioxin degradation
Organism: Thermobifida fusca (strain YX)
6 reactions and 4 genes.
The model assigns no subsystems; reactions are grouped by the KEGG pathway of their KEGG reaction, so a group may be only a fragment of its pathway. Arrows are two-way because the pipeline did not curate directions.

- H(+) + NADH(2-) + biphenyl + dioxygen <=> (1S,2R)-3-phenylcyclohexa-3,5-diene-1,2-diol + NAD(+) in the intracellular. biphenyl,NADH2:oxygen oxidoreductase (2,3-hydroxylating) (EC 1.14.12.18), encoded by TFU_RS09770 [Tfu_1985].
- H(+) + biphenyl + dioxygen + NADPH <=> (1S,2R)-3-phenylcyclohexa-3,5-diene-1,2-diol + NADP(+) in the intracellular. biphenyl,NADH:oxygen oxidoreductase (2,3-hydroxylating) (EC 1.14.12.18), encoded by TFU_RS09770 [Tfu_1985].
- H(+) + dioxygen + NADPH + 4-chlorobiphenyl <=> NADP(+) + (1S,2R)-3-(4-chlorophenyl)cyclohexa-3,5-diene-1,2-diol in the intracellular. R05262 (EC 1.14.12.18), encoded by TFU_RS09770 [Tfu_1985].
- H(+) + NADH(2-) + dioxygen + 4-chlorobiphenyl <=> (1S,2R)-3-(4-chlorophenyl)cyclohexa-3,5-diene-1,2-diol + NAD(+) in the intracellular. biphenyl,NADH:oxygen oxidoreductase (2,3-hydroxylating) (EC 1.14.12.18), encoded by TFU_RS09770 [Tfu_1985].
- H(+) + NADH(2-) + acetyl-CoA(4-) <=> CoA + acetaldehyde + NAD(+) in the intracellular. acetaldehyde:NAD+ oxidoreductase (CoA-acetylating) (EC 1.2.1.10), encoded by MetaCyc_GI42_760_MONOMER or MetaCyc_GI42_1692_MONOMER or MetaCyc_GI42_1710_MONOMER.
- H(+) + (3E)-2-oxohex-3-enedioate <=> CO(2) + 2-Hydroxy-2,4-pentadienoate in the intracellular. 4-Oxalocrotonate carboxy-lyase (EC 4.1.1.77), no gene assigned.